A KEGG organism pathway
Organism: Methanoculleus bourgensis MS2 (Prokaryotes > Archaea > Methanobacteriota > Methanoculleus)
Genes are placed on KEGG's reference pathway by orthology. The organism may not use every step.

## Reactions
  L-Glutamate <=> Ammonia + 2-Oxoglutarate. L-Glutamate + NADP+ + H2O <=> 2-Oxoglutarate + Ammonia + NADPH + H+ (R00248, EC 1.4.1.13). Catalysed by glutamate synthase (NADPH) small chain: gltD (BN140_2021).
  L-Glutamine + 2-Oxoglutarate => L-Glutamate. 2 L-Glutamate + NADP+ <=> L-Glutamine + 2-Oxoglutarate + NADPH + H+ (R00114, EC 1.4.1.13). Catalysed by glutamate synthase (NADPH) small chain: gltD.
  L-Glutamate => L-Glutamine. ATP + L-Glutamate + Ammonia <=> ADP + Orthophosphate + L-Glutamine (R00253, EC 6.3.1.2). Catalysed by glutamine synthetase: glnA1 (BN140_1562), glnA3 (BN140_2412).
  L-Glutamine => Ammonia + L-Glutamate. L-Glutamine + H2O <=> L-Glutamate + Ammonia (R00256, EC 3.5.1.2, 6.3.5.5). Catalysed by carbamoyl-phosphate synthase large subunit: carB (BN140_1921); carbamoyl-phosphate synthase small subunit: carA (BN140_1920); phosphoribosylformylglycinamidine synthase subunit PurQ / glutaminase: purQ (BN140_0548).
  L-Glutamine => Carbamoyl phosphate. 2 ATP + L-Glutamine + HCO3- + H2O <=> 2 ADP + Orthophosphate + L-Glutamate + Carbamoyl phosphate (R00575, EC 6.3.5.5). Catalysed by carbamoyl-phosphate synthase large subunit: carB; carbamoyl-phosphate synthase small subunit: carA.
  L-Glutamine => D-Glucosamine 6-phosphate. L-Glutamine + D-Fructose 6-phosphate <=> L-Glutamate + D-Glucosamine 6-phosphate (R00768, EC 2.6.1.16). Catalysed by glutamine---fructose-6-phosphate transaminase (isomerizing): glmS (BN140_1429).
  L-Glutamine => 5-Phosphoribosylamine. 5-Phosphoribosylamine + Diphosphate + L-Glutamate <=> L-Glutamine + 5-Phospho-alpha-D-ribose 1-diphosphate + H2O (R01072, EC 2.4.2.14). Catalysed by amidophosphoribosyltransferase: BN140_0113.
  Pyruvate => L-Alanine. L-Alanine + NAD+ + H2O <=> Pyruvate + Ammonia + NADH + H+ (R00396, EC 1.4.1.1). Catalysed by alanine dehydrogenase: ocd (BN140_1935).
  L-Aspartate <=> Oxaloacetate. L-Aspartate + 2-Oxoglutarate <=> Oxaloacetate + L-Glutamate (R00355, EC 2.6.1.1). Catalysed by aspartate aminotransferase: BN140_1176, BN140_1492.
  L-Aspartate <=> L-Asparagine. ATP + L-Aspartate + L-Glutamine + H2O <=> AMP + Diphosphate + L-Asparagine + L-Glutamate (R00578, EC 6.3.5.4). Catalysed by asparagine synthase (glutamine-hydrolysing): asnB1 (BN140_1629), asnB3 (BN140_2344).
  L-Aspartate => N6-(1,2-Dicarboxyethyl)-AMP. GTP + IMP + L-Aspartate <=> GDP + Orthophosphate + N6-(1,2-Dicarboxyethyl)-AMP (R01135, EC 6.3.4.4). Catalysed by adenylosuccinate synthase: purA (BN140_0005).
  N6-(1,2-Dicarboxyethyl)-AMP => Fumarate. N6-(1,2-Dicarboxyethyl)-AMP <=> Fumarate + AMP (R01083, EC 4.3.2.2). Catalysed by adenylosuccinate lyase: purB (BN140_2368).
  L-Aspartate => N-Carbamoyl-L-aspartate. Carbamoyl phosphate + L-Aspartate <=> Orthophosphate + N-Carbamoyl-L-aspartate (R01397, EC 2.1.3.2). Catalysed by aspartate carbamoyltransferase catalytic subunit: pyrB (BN140_0756); aspartate carbamoyltransferase regulatory subunit: pyrI (BN140_0755).
  L-Aspartate => N-(L-Arginino)succinate. ATP + L-Citrulline + L-Aspartate <=> AMP + Diphosphate + N-(L-Arginino)succinate (R01954, EC 6.3.4.5). Catalysed by argininosuccinate synthase: argG (BN140_1926).
  N-(L-Arginino)succinate => Fumarate. N-(L-Arginino)succinate <=> Fumarate + L-Arginine (R01086, EC 4.3.2.1). Catalysed by argininosuccinate lyase: argH (BN140_0905).

This pathway is Alanine, aspartate and glutamate metabolism - Methanoculleus bourgensis MS2.
KEGG pathway mbg00250
Class: Metabolism > Amino acid metabolism
